Pyruvate metabolism in Campylobacter jejuni subsp. jejuni
Subsystem of Campylobacter jejuni subsp. jejuni 84-25 (ModelSEED/ProjectNotebooks), a genome-scale metabolic model of Campylobacter jejuni subsp. jejuni. It holds 3 reactions and 3 genes.
The model file names no subsystems; reactions are grouped by the subsystem or pathway that their identifiers have in BiGG, VMH, KEGG or MetaCyc, so a group may be only a fragment of its pathway.

- FAD + L-Malate <=> Oxaloacetate + FADH2 in the cytosol. (S)-Malate:(acceptor) oxidoreductase (EC 1.1.5.4), encoded by peg_169.
- NADP + L-Malate => Pyruvate + CO2 + NADPH in the cytosol. (S)-Malate:NADP+ oxidoreductase(oxaloacetate-decarboxylating) (EC 1.1.1.40), encoded by peg_1057.
- NAD + L-Lactaldehyde + H2O <=> L-Lactate + 2 H+ + NADH in the cytosol. (S)-lactaldehyde:NAD+ oxidoreductase (EC 1.2.1.-, 1.2.1.21, 1.2.1.22), encoded by peg_1690.

Genes: peg_169, peg_1057, peg_1690